pyrimidine deoxyribonucleotides biosynthesis from CTP in an organism or community that the file does not name
Subsystem of filtered-Reactions.tbl (DriesClose/Validation-PaRMMoSaHN), a genome-scale metabolic model of an organism or community that the file does not name. It holds 32 reactions and 22 genes.

1. ATP phosphohydrolase (protein-secreting) (rxn00062_c0), EC 7.1.2.2, 3.6.3.14
   H2O + ATP → Phosphate + H+ + ADP  (cytosol)
   Genes: (MAHDIM_10025 and MAHDIM_10035) or MAHDIM_01930 or MAHDIM_01935 or MAHDIM_02195 or MAHDIM_02200 or MAHDIM_04295 or MAHDIM_04320 or MAHDIM_05785 or MAHDIM_05940 or MAHDIM_07255 or MAHDIM_07260 or MAHDIM_09680 or MAHDIM_09685 or MAHDIM_10005 or MAHDIM_10190

2. UDP phosphohydrolase (rxn00116_c0), EC 3.6.1.6
   H2O + UDP → Phosphate + 2 H+ + UMP  (cytosol)
   Genes: MAHDIM_05940

3. UTP phosphohydrolase (rxn00120_c0), EC 3.6.1.15
   H2O + UTP → Phosphate + H+ + UDP  (cytosol)
   Genes: MAHDIM_05940

4. GDP phosphohydrolase (rxn00236_c0), EC 3.6.1.6
   H2O + GDP → Phosphate + 2 H+ + GMP  (cytosol)
   Genes: MAHDIM_05940

5. GTP phosphohydrolase (vesicle-releasing) (rxn00241_c0), EC 3.6.1.15
   H2O + GTP → Phosphate + H+ + GDP  (cytosol)
   Genes: MAHDIM_05940

6. CTP phosphohydrolase (rxn00408_c0), EC 3.6.1.15
   H2O + CTP → Phosphate + H+ + CDP  (cytosol)
   Genes: MAHDIM_05940

7. CDP phosphohydrolase (rxn00366_c0), EC 3.6.1.6
   H2O + CDP → Phosphate + 2 H+ + CMP  (cytosol)
   Genes: MAHDIM_05940

8. 2'-Deoxycytidine diphosphate:oxidized-thioredoxin 2'-oxidoreductase (rxn06076_c0), EC 1.17.4.1
   CDP + trdrd → H2O + dCDP + trdox  (cytosol)
   Genes: MAHDIM_05965 and MAHDIM_05970

9. dCDP nucleotidohydrolase (rxn01221_c0), EC 3.6.1.6
   H2O + dCDP → Phosphate + 2 H+ + dCMP  (cytosol)
   Genes: MAHDIM_05940

10. dCMP aminohydrolase (rxn01217_c0), EC 3.5.4.12
   H2O + H+ + dCMP → NH3 + dUMP  (cytosol)
   Genes: MAHDIM_06500

11. ATP:dUMP phosphotransferase (rxn01517_c0), EC 2.7.4.12, 2.7.4.13, 2.7.4.9
   H+ + ATP + dUMP ⇌ ADP + dUDP  (cytosol)
   Genes: MAHDIM_02620

12. 5,10-Methylenetetrahydrofolate:dUMP C-methyltransferase (rxn01520_c0), EC 2.1.1.45
   5-10-Methylenetetrahydrofolate + dUMP → Dihydrofolate + dTMP  (cytosol)
   Genes: MAHDIM_08370

13. ATP:dTMP phosphotransferase (rxn01513_c0), EC 2.7.4.12, 2.7.4.13, 2.7.4.9
   H+ + ATP + dTMP ⇌ ADP + dTDP  (cytosol)
   Genes: MAHDIM_02620 or MAHDIM_11015

14. dTDP phosphohydrolase (rxn01511_c0), EC 3.6.1.6
   H2O + dTDP → Phosphate + 2 H+ + dTMP  (cytosol)
   Genes: MAHDIM_05940

15. TMDSf (rxn11007_c0), EC 2.1.1.45
   5-10-Methylenetetrahydrofolate + dUMP + FMNH2 ⇌ H+ + FMN + Tetrahydrofolate + dTMP  (cytosol)
   Genes: MAHDIM_08370

16. 2'-Deoxyribonucleoside diphosphate:oxidized-thioredoxin 2'-oxidoreductase (rxn06641_c0), EC 1.17.4.1
   H2O + trdox + 2'-Deoxyribonucleoside diphosphate ⇌ trdrd + Ribonucleoside diphosphate  (cytosol)
   Genes: MAHDIM_05965 and MAHDIM_05970

17. 2'-Deoxyadenosine 5'-diphosphate:oxidized-thioredoxin 2'-oxidoreductase (rxn05231_c0), EC 1.17.4.1
   ADP + trdrd → H2O + dADP + trdox  (cytosol)
   Genes: MAHDIM_05965 and MAHDIM_05970

18. 2'-Deoxyguanosine 5'-diphosphate:oxidized-thioredoxin 2'-oxidoreductase (rxn05233_c0), EC 1.17.4.1
   GDP + trdrd → H2O + dGDP + trdox  (cytosol)
   Genes: MAHDIM_05965 and MAHDIM_05970

19. NDPase (rxn09517_c0), EC 3.6.1.6
   H2O + dGDP → Phosphate + 2 H+ + dGMP  (cytosol)
   Genes: MAHDIM_05940

20. 2'-Deoxyuridine 5'-diphosphate:oxidized-thioredoxin 2'-oxidoreductase (rxn06075_c0), EC 1.17.4.1
   UDP + trdrd → H2O + dUDP + trdox  (cytosol)
   Genes: MAHDIM_05965 and MAHDIM_05970

21. Thiamin diphosphate phosphohydrolase (rxn00436_c0), EC 3.6.1.15
   H2O + TPP → Phosphate + 2 H+ + Thiamine phosphate  (cytosol)
   Genes: MAHDIM_05940

22. ITP phosphohydrolase (rxn00513_c0), EC 3.6.1.15
   H2O + ITP → Phosphate + H+ + IDP  (cytosol)
   Genes: MAHDIM_05940

23. IDP phosphohydrolase (rxn00706_c0), EC 3.6.1.6
   H2O + IDP → Phosphate + 2 H+ + IMP  (cytosol)
   Genes: MAHDIM_05940

24. NTP phosphohydrolase (rxn01666_c0), EC 3.6.1.15
   H2O + NTP → Phosphate + H+ + NDP  (cytosol)
   Genes: MAHDIM_05940

25. dUTP nucleotidohydrolase (rxn01677_c0), EC 3.6.1.15
   H2O + dUTP → Phosphate + H+ + dUDP  (cytosol)
   Genes: MAHDIM_05940

26. nucleoside-triphosphatase (dITP) (rxn09011_c0), EC 3.6.1.15
   H2O + dITP → Phosphate + H+ + dIDP  (cytosol)
   Genes: MAHDIM_05940

27. nucleoside-triphosphatase (XTP) (rxn09012_c0), EC 3.6.1.15
   H2O + XTP → Phosphate + H+ + XDP  (cytosol)
   Genes: MAHDIM_05940

28. nucleoside triphosphate phosphohydrolase (rxn09516_c0), EC 3.6.1.15
   H2O + dGTP → Phosphate + H+ + dGDP  (cytosol)
   Genes: MAHDIM_05940

29. dCMP deaminase (CMP) (rxn10054_c0), EC 3.5.4.12
   H2O + H+ + CMP → NH3 + UMP  (cytosol)
   Genes: MAHDIM_06500

30. nucleoside triphosphate phosphohydrolase (rxn10583_c0), EC 3.6.1.15
   H2O + dATP → Phosphate + H+ + dADP  (cytosol)
   Genes: MAHDIM_05940

31. nucleoside triphosphate phosphohydrolase (rxn10584_c0), EC 3.6.1.15
   H2O + dCTP → Phosphate + H+ + dCDP  (cytosol)
   Genes: MAHDIM_05940

32. NUCLEOSIDE-TRIPHOSPHATASE-RXN (rxn38189_c0), EC 3.6.1.15
   H2O + TTP → Phosphate + H+ + dTDP  (cytosol)
   Genes: MAHDIM_05940

Genes: MAHDIM_10025, MAHDIM_10035, MAHDIM_01930, MAHDIM_01935, MAHDIM_02195, MAHDIM_02200, MAHDIM_04295, MAHDIM_04320, MAHDIM_05785, MAHDIM_05940, MAHDIM_07255, MAHDIM_07260, MAHDIM_09680, MAHDIM_09685, MAHDIM_10005, MAHDIM_10190, MAHDIM_06500, MAHDIM_02620, MAHDIM_11015, MAHDIM_08370, MAHDIM_05965, MAHDIM_05970